new_model_v3 (LewisLabUCSD/celegans_reconciliation): Taurine and hypotaurine metabolism
Organism: an organism or community that the file does not name
7 reactions and 8 genes.

reaction | equation | compartment | EC | gene rule | PMID
RC02466: 3-Sulfino-L-alanine carboxy-lyase | H+ + 3-Sulfino-L-alanine => CO2 + Hypotaurine | cytosol | - | Y37D8A.23 | -
RC01681: Hypotaurine oxidase | 2 H+ + O2 + 2 Hypotaurine => 2 Taurine | cytosol | - | unknown gene | -
RC01687: (5-L-glutamyl)-peptide:taurine 5-glutamyltransferase | Taurine + Reduced glutathione <=> Cys-Gly + 5-L-Glutamyl-taurine | cytosol | - | C53D5.5 or H14N18.4 or T03D8.6 or T19H12.6 or Y7A9A.1 or Y97E10AR.2 | -
DMN0059: glutaurine demand | 5-L-Glutamyl-taurine => | cytosol | - | NA | -
RCC0074: sulfinic acid oxidation | H+ + Hydrogen peroxide + 3-Sulfino-L-alanine => H2O + L-Cysteate | cytosol | - | NA | -
RC01682: 3-Sulfo-L-alanine carboxy-lyase (taurine-forming) | H+ + L-Cysteate => CO2 + Taurine | cytosol | - | Y37D8A.23 | -
RMC0074: sulfinic acid oxidation | H+ + 3-Sulfino-L-alanine + Hydrogen peroxide => H2O + L-Cysteate | mitochondrion | - | NA | -